AGORA2 Staphylococcus aureus subsp aureus CIG1769: Arginine and proline metabolism
Organism: Staphylococcus aureus subsp aureus CIG1769
24 reactions and 25 genes.

reaction | equation | compartment | EC | gene rule | PMID
5DOAN: 5-deoxyadenosine nuclosidase | 5-Deoxyadenosine + H2O → 5-deoxyribose + Adenine | cytosol | - | - | -
ACOTA: acetylornithine transaminase | N(2)-acetyl-L-ornithine + 2-Oxoglutarate ⇌ 2-acetamido-5-oxopentanoate + L-glutamate | cytosol | 2.6.1.11 | 931440.3.841_7.peg | -
ORNTAC: ornithine transacetylase | N(2)-acetyl-L-ornithine + L-glutamate ⇌ N-acetyl-L-glutamate(2-) + Ornithine | cytosol | 2.3.1.35 | 931440.3.98_17.peg | -
ACGK: acetylglutamate kinase | N-acetyl-L-glutamate(2-) + ATP → N-acetyl-L-gamma-glutamyl phosphate(3-) + ADP | cytosol | 2.7.2.8 | 931440.3.840_19_1.peg | -
ORNTA: ornithine transaminase | 2-Oxoglutarate + Ornithine → L-Glutamate 5-semialdehyde + L-glutamate | cytosol | 2.6.1.13 | DH39_RS08460 | -
ADMDC: Adenosylmethionine Decarboxylase | S-Adenosyl-L-methionine + H+ → S-Adenosylmethioninamine + CO2 | cytosol | 4.1.1.50 | - | -
ALPHNH: allophanate hydrolase | Allophanate + H2O + 3 H+ → 2 CO2 + 2 Ammonium | cytosol | 3.5.1.54 | (DH39_RS14850 or DH39_RS10990) and (DH39_RS10995 or DH39_RS14845) | -
AMID: amidase | 4-Guanidinobutanamide + H2O → 4-Guanidinobutanoate + Ammonium | cytosol | 3.5.1.4 | DH39_RS04890 | -
AMID2: amidase | H2O + 2-Phenylacetamide → Ammonium + phenylacetate | cytosol | 3.5.1.4 | DH39_RS04890 | -
AMID4: amidase | Acetamide + H2O → Acetate + Ammonium | cytosol | 3.5.1.4 | DH39_RS04890 | -
AMID5: amidase | Acrylamide + H2O → acrylate + Ammonium | cytosol | 3.5.1.4 | DH39_RS04890 | -
ARGDA: Arginine deiminase | L-arginine + H2O → L-citrulline + Ammonium | cytosol | 3.5.3.6 | DH39_RS07275 | -
ARGDC: arginine decarboxylase | L-arginine + H+ → agmatinium(2+) + CO2 | cytosol | 4.1.1.19 | DH39_RS09775 | -
AGMT: agmatinase | agmatinium(2+) + H2O → Putrescine + Urea | cytosol | 3.5.3.11 | - | -
UREA: urease | H2O + 2 H+ + Urea → CO2 + 2 Ammonium | cytosol | 3.5.1.5 | (DH39_RS05620 and DH39_RS05615 and DH39_RS05610) or (DH39_RS05635 and DH39_RS05640 and DH39_RS05625 and DH39_RS05630) | -
CBMKr: Carbamate kinase | ATP + CO2 + Ammonium ⇌ ADP + Carbamoyl phosphate + 2 H+ | cytosol | 2.7.2.2 | DH39_RS07260 or DH39_RS13060 | -
EHGLAT: L-Erythro-4-Hydroxyglutamate:2-Oxoglutarate Aminotransferase | 2-Oxoglutarate + erythro-4-hydroxy-L-glutamate(1-) → 4-hydroxy-2-oxoglutarate(2-) + L-glutamate | cytosol | 2.6.1.1 | DH39_RS15840 | -
MTAN: methylthioadenosine nucleosidase | 5-Methylthioadenosine + H2O → 5-Methylthio-D-ribose + Adenine | cytosol | 3.2.2.16 | DH39_RS14800 and DH39_RS14800 | -
NOS1: Nitric Oxide Synthase (Intermediate Forming) | L-arginine + H+ + NADPH + O2 → H2O + NADP+ + N-(omega)-Hydroxyarginine | cytosol | 1.14.13.39 | DH39_RS17135 | -
NWHARGOX: N-(omega)-Hydroxyarginine,NADPH:oxygen oxidoreductase (nitric-oxide-forming) | NADPH + 2 N-(omega)-Hydroxyarginine + 2 O2 → 2 L-citrulline + 2 H2O + H+ + NADP+ + 2 Nitric oxide | cytosol | 1.14.13.165 | DH39_RS17135 | -
P5CRyr: L-ProlineNADP+ 5-oxidoreductase | NADP+ + L-proline ⇌ 1-Pyrroline-5-carboxylate + 2 H+ + NADPH | cytosol | 1.5.1.2 | DH39_RS14335 | -
PRO1x: L-ProlineNAD+ 5-Oxidoreductase | NAD+ + L-proline → 1-Pyrroline-5-carboxylate + 2 H+ + NADH | cytosol | 1.5.1.2, 1.5.99.8 | DH39_RS14335 | -
PROD2: Proline Dehydrogenase | FAD + L-proline → 1-Pyrroline-5-carboxylate + FADH2 + H+ | cytosol | 1.5.-.-, 1.5.99.8 | DH39_RS15480 | -
PROD3: Proline dehydrogenase (trans-4-Hydroxy-L-proline) | trans-4-hydroxy-L-proline + FAD ⇌ L-1-Pyrroline-3-hydroxy-5-carboxylate + FADH2 + H+ | cytosol | 1.5.99.8 | DH39_RS15480 | -